A KEGG organism pathway
Organism: Bradyrhizobium sp. BF49 (Prokaryotes > Bacteria > Alphaproteobacteria > Bradyrhizobium) (part 3 of 3)
Projected from a reference pathway through KEGG orthologs, so not all of it need apply to this organism.

## Further reactions
* Phosphatidyl-N-dimethylethanolamine <=> Phosphatidylcholine. S-Adenosyl-L-methionine + Phosphatidyl-N-dimethylethanolamine <=> S-Adenosyl-L-homocysteine + Phosphatidylcholine (R01320, EC 2.1.1.71). Catalysed by phosphatidylethanolamine/phosphatidyl-N-methylethanolamine N-methyltransferase: BF49_0160, BF49_4510, BF49_5015.
* ADP <=> ATP. ATP + NDP <=> ADP + Nucleoside triphosphate (R00331, EC 2.7.4.6). Catalysed by nucleoside-diphosphate kinase: BF49_0951.
* L-Ornithine <=> L-Glutamate 5-semialdehyde. L-Ornithine + 2-Oxoglutarate <=> L-Glutamate 5-semialdehyde + L-Glutamate (R00667, EC 2.6.1.13). Catalysed by ornithine--oxo-acid transaminase: BF49_1681.
* L-Glutamate 5-semialdehyde <=> L-Glutamyl 5-phosphate. L-Glutamate 5-semialdehyde + Orthophosphate + NADP+ <=> L-Glutamyl 5-phosphate + NADPH + H+ (R03313, EC 1.2.1.41). Catalysed by glutamate-5-semialdehyde dehydrogenase: BF49_0429.
* N-Acetyl-L-glutamate 5-semialdehyde <=> N-Acetyl-L-glutamate 5-phosphate. N-Acetyl-L-glutamate 5-semialdehyde + Orthophosphate + NADP+ <=> N-Acetyl-L-glutamate 5-phosphate + NADPH + H+ (R03443, EC 1.2.1.38). Catalysed by N-acetyl-gamma-glutamyl-phosphate reductase: BF49_0696, BF49_0697.
* L-Ornithine <=> Putrescine. L-Ornithine <=> Putrescine + CO2 (R00670, EC 4.1.1.17). Catalysed by ornithine decarboxylase: BF49_1505, BF49_3186.
* sn-Glycerol 3-phosphate <=> Glycerone phosphate. sn-Glycerol 3-phosphate + NAD+ <=> Glycerone phosphate + NADH + H+ (R00842, EC 1.1.1.94). Catalysed by glycerol-3-phosphate dehydrogenase (NAD(P)+): BF49_0272.
* sn-Glycerol 3-phosphate <=> Glycerone phosphate. sn-Glycerol 3-phosphate + NADP+ <=> Glycerone phosphate + NADPH + H+ (R00844, EC 1.1.1.94). Catalysed by glycerol-3-phosphate dehydrogenase (NAD(P)+): BF49_0272.
* sn-Glycerol 3-phosphate <=> Glycerone phosphate. sn-Glycerol 3-phosphate + FAD <=> Glycerone phosphate + FADH2 (R00848, EC 1.1.5.3). Catalysed by glycerol-3-phosphate dehydrogenase: BF49_2365, BF49_4424.
* sn-Glycerol 3-phosphate <=> 1-Acyl-sn-glycerol 3-phosphate. Acyl phosphate + sn-Glycerol 3-phosphate <=> 1-Acyl-sn-glycerol 3-phosphate + Orthophosphate (R12241, EC 2.3.1.275). Catalysed by acyl phosphate:glycerol-3-phosphate acyltransferase: BF49_6477.
* D-Ribulose 5-phosphate <=> D-Xylulose 5-phosphate (R01529, EC 5.1.3.1). Catalysed by ribulose-phosphate 3-epimerase: BF49_2157, BF49_5968.
* 2-Polyprenyl-6-methoxyphenol <=> 2-Polyprenyl-6-methoxy-1,4-benzoquinone. 2-Polyprenyl-6-methoxyphenol + Oxygen <=> 2-Polyprenyl-6-methoxy-1,4-benzoquinone + H2O (R08773, EC 1.14.13.-). Catalysed by 2-octaprenyl-6-methoxyphenol hydroxylase: BF49_0243, BF49_6911.
* 2-Polyprenyl-6-methoxy-1,4-benzoquinone <=> 2-Polyprenyl-3-methyl-6-methoxy-1,4-benzoquinone. 2-Polyprenyl-6-methoxy-1,4-benzoquinone + S-Adenosyl-L-methionine <=> 2-Polyprenyl-3-methyl-6-methoxy-1,4-benzoquinone + S-Adenosyl-L-homocysteine (R08774). Catalysed by demethylmenaquinone methyltransferase / 2-methoxy-6-polyprenyl-1,4-benzoquinol methylase: BF49_0078.
* D-Fructose 1,6-bisphosphate <=> Glycerone phosphate + D-Glyceraldehyde 3-phosphate (R01068, EC 4.1.2.13). Catalysed by fructose-bisphosphate aldolase, class I: BF49_4298; fructose-bisphosphate aldolase, class II: BF49_2161, BF49_4299.
* D-Glyceraldehyde 3-phosphate <=> Glycerone phosphate (R01015, EC 5.3.1.1). Catalysed by triosephosphate isomerase (TIM): BF49_6739.
* D-Glyceraldehyde 3-phosphate <=> 3-Phospho-D-glyceroyl phosphate. D-Glyceraldehyde 3-phosphate + Orthophosphate + NAD+ <=> 3-Phospho-D-glyceroyl phosphate + NADH + H+ (R01061, EC 1.2.1.12). Catalysed by glyceraldehyde 3-phosphate dehydrogenase (phosphorylating): BF49_4301.
* D-Glyceraldehyde 3-phosphate + D-Fructose 6-phosphate <=> D-Erythrose 4-phosphate + D-Xylulose 5-phosphate. D-Fructose 6-phosphate + D-Glyceraldehyde 3-phosphate <=> D-Erythrose 4-phosphate + D-Xylulose 5-phosphate (R01067, EC 2.2.1.1). Catalysed by transketolase: BF49_2162, BF49_4302, BF49_6202, BF49_6203.
* D-Glyceraldehyde 3-phosphate + Sedoheptulose 7-phosphate <=> D-Xylulose 5-phosphate + D-Ribose 5-phosphate. Sedoheptulose 7-phosphate + D-Glyceraldehyde 3-phosphate <=> D-Ribose 5-phosphate + D-Xylulose 5-phosphate (R01641, EC 2.2.1.1). Catalysed by transketolase: BF49_2162, BF49_4302, BF49_6202, BF49_6203.
* D-Ribose 5-phosphate <=> 5-Phospho-alpha-D-ribose 1-diphosphate. ATP + D-Ribose 5-phosphate <=> AMP + 5-Phospho-alpha-D-ribose 1-diphosphate (R01049, EC 2.7.6.1). Catalysed by ribose-phosphate pyrophosphokinase: BF49_1576, BF49_2982.
* D-Ribose 5-phosphate <=> D-Ribulose 5-phosphate (R01056, EC 5.3.1.6). Catalysed by ribose 5-phosphate isomerase A: BF49_1289.
* D-Glyceraldehyde 3-phosphate + Sedoheptulose 7-phosphate <=> D-Erythrose 4-phosphate + D-Fructose 6-phosphate. Sedoheptulose 7-phosphate + D-Glyceraldehyde 3-phosphate <=> D-Erythrose 4-phosphate + D-Fructose 6-phosphate (R08575, EC 2.2.1.2). Catalysed by transaldolase / glucose-6-phosphate isomerase: BF49_4894.
* D-Fructose 6-phosphate <=> D-Fructose 1,6-bisphosphate. D-Fructose 1,6-bisphosphate + H2O <=> D-Fructose 6-phosphate + Orthophosphate (R00762, EC 3.1.3.11). Catalysed by fructose-1,6-bisphosphatase I: BF49_2164; fructose-1,6-bisphosphatase II / sedoheptulose-1,7-bisphosphatase: BF49_0688.
* L-2-Aminoadipate <=> 2-Oxoadipate. L-2-Aminoadipate + 2-Oxoglutarate <=> 2-Oxoadipate + L-Glutamate (R01939, EC 2.6.1.39). Catalysed by 2-aminoadipate transaminase: BF49_2115.
* 2-Oxoadipate <=> Glutaryl-CoA. 2-Oxoadipate + CoA + NAD+ <=> Glutaryl-CoA + CO2 + NADH + H+ (R01933, EC 1.2.1.-). Catalysed by dihydrolipoyl dehydrogenase: BF49_0410, BF49_6764; 2-oxoglutarate dehydrogenase E2 component (dihydrolipoamide succinyltransferase): BF49_0408.
* Glutaryl-CoA <=> Crotonoyl-CoA. Glutaryl-CoA + Electron-transferring flavoprotein <=> Crotonoyl-CoA + Reduced electron-transferring flavoprotein + CO2 (R02488, EC 1.3.8.6). Catalysed by glutaryl-CoA dehydrogenase: BF49_2111.
* Indole <=> L-Tryptophan. L-Serine + Indole <=> L-Tryptophan + H2O (R00674, EC 4.2.1.20). Catalysed by tryptophan synthase alpha chain: BF49_0093; tryptophan synthase beta chain: BF49_0094.
* L-Arginine <=> Urea + L-Ornithine. L-Arginine + H2O <=> L-Ornithine + Urea (R00551, EC 3.5.3.1). Catalysed by arginase: BF49_5506.
* Urea-1-carboxylate <=> CO2. Urea-1-carboxylate + H2O <=> 2 CO2 + 2 Ammonia (R00005, EC 3.5.1.54). Catalysed by allophanate hydrolase: BF49_5027, BF49_5834.
* Propanoyl-CoA <=> (S)-Methylmalonyl-CoA. ATP + Propanoyl-CoA + HCO3- <=> ADP + Orthophosphate + (S)-Methylmalonyl-CoA (R01859, EC 6.4.1.3). Catalysed by propionyl-CoA carboxylase alpha subunit: BF49_6363; propionyl-CoA carboxylase beta subunit: BF49_6277.
* Prephenate <=> 3-(4-Hydroxyphenyl)pyruvate. Prephenate + NAD+ <=> 3-(4-Hydroxyphenyl)pyruvate + CO2 + NADH + H+ (R01728, EC 1.3.1.12). Catalysed by cyclohexadieny/prephenate dehydrogenase: BF49_3262.
* Isocitrate <=> Oxalosuccinate. Isocitrate + NADP+ <=> Oxalosuccinate + NADPH + H+ (R01899, EC 1.1.1.42). Catalysed by isocitrate dehydrogenase: BF49_5890.
* Oxalosuccinate <=> 2-Oxoglutarate. Oxalosuccinate <=> 2-Oxoglutarate + CO2 (R00268, EC 1.1.1.42). Catalysed by isocitrate dehydrogenase: BF49_5890.
* (S)-Malate <=> Fumarate. (S)-Malate <=> Fumarate + H2O (R01082, EC 4.2.1.2). Catalysed by fumarate hydratase, class I: BF49_5845; fumarate hydratase, class II: BF49_5155.
* D-Glucose 1-phosphate <=> alpha-D-Glucose 6-phosphate (R00959, EC 5.4.2.2). Catalysed by phosphoglucomutase: BF49_2415; phosphomannomutase / phosphoglucomutase: BF49_3501.
* alpha-D-Glucose 6-phosphate <=> beta-D-Glucose 6-phosphate (R02739, EC 5.3.1.9). Catalysed by transaldolase / glucose-6-phosphate isomerase: BF49_4894.
* beta-D-Glucose 6-phosphate <=> D-Glucono-1,5-lactone 6-phosphate. beta-D-Glucose 6-phosphate + NADP+ <=> D-Glucono-1,5-lactone 6-phosphate + NADPH + H+ (R02736, EC 1.1.1.363, 1.1.1.49). Catalysed by glucose-6-phosphate 1-dehydrogenase: BF49_4892.
* D-Glucono-1,5-lactone 6-phosphate <=> 6-Phospho-D-gluconate. D-Glucono-1,5-lactone 6-phosphate + H2O <=> 6-Phospho-D-gluconate (R02035, EC 3.1.1.31). Catalysed by 6-phosphogluconolactonase: BF49_4891; 6-phosphogluconolactonase: BF49_0478.
* 6-Phospho-D-gluconate <=> D-Ribulose 5-phosphate. 6-Phospho-D-gluconate + NADP+ <=> D-Ribulose 5-phosphate + CO2 + NADPH + H+ (R01528, EC 1.1.1.44). Catalysed by 6-phosphogluconate dehydrogenase: BF49_4893.
* 6-Phospho-D-gluconate <=> D-Ribulose 5-phosphate. 6-Phospho-D-gluconate + NAD+ <=> D-Ribulose 5-phosphate + CO2 + NADH + H+ (R10221, EC 1.1.1.343). Catalysed by 6-phosphogluconate dehydrogenase: BF49_4893.
* beta-D-Glucose 6-phosphate <=> D-Glucono-1,5-lactone 6-phosphate. beta-D-Glucose 6-phosphate + NAD+ <=> D-Glucono-1,5-lactone 6-phosphate + NADH + H+ (R10907, EC 1.1.1.363). Catalysed by glucose-6-phosphate 1-dehydrogenase: BF49_4892.
* alpha-D-Glucose 6-phosphate <=> beta-D-Fructose 6-phosphate (R02740, EC 5.3.1.9). Catalysed by transaldolase / glucose-6-phosphate isomerase: BF49_4894.
* alpha-D-Glucose 6-phosphate <=> D-Fructose 6-phosphate (R13199, EC 5.3.1.9). Catalysed by transaldolase / glucose-6-phosphate isomerase: BF49_4894.
* D-Glucose 1-phosphate <=> D-Glucose 6-phosphate (R08639, EC 5.4.2.2). Catalysed by phosphoglucomutase: BF49_2415; phosphomannomutase / phosphoglucomutase: BF49_3501.
* D-Glucose 6-phosphate <=> D-Glucose. ATP + D-Glucose <=> ADP + D-Glucose 6-phosphate (R00299, EC 2.7.1.2). Catalysed by glucokinase: BF49_6945.
* D-Glucono-1,5-lactone <=> D-Gluconic acid. D-Glucono-1,5-lactone + H2O <=> D-Gluconic acid (R01519, EC 3.1.1.17). Catalysed by gluconolactonase: BF49_1312, BF49_1373, BF49_1736, BF49_1865, BF49_1874, BF49_4948, BF49_5226.
* D-Gluconic acid <=> 6-Phospho-D-gluconate. ATP + D-Gluconic acid <=> ADP + 6-Phospho-D-gluconate (R01737, EC 2.7.1.12). Catalysed by gluconokinase: BF49_4890.
* D-Glucose <=> D-Glucono-1,5-lactone. D-Glucose + Ubiquinone <=> D-Glucono-1,5-lactone + Ubiquinol (R06620, EC 1.1.5.2). Catalysed by quinoprotein glucose dehydrogenase: BF49_2067, BF49_5264.
* D-Glucose 6-phosphate <=> D-Fructose 6-phosphate (R00771, EC 5.3.1.9). Catalysed by transaldolase / glucose-6-phosphate isomerase: BF49_4894.
* D-Glucose 6-phosphate <=> 1D-myo-Inositol 3-phosphate (R07324, EC 5.5.1.4). Catalysed by myo-inositol-1-phosphate synthase: BF49_5303.
* 1D-myo-Inositol 3-phosphate <=> myo-Inositol. 1D-myo-Inositol 3-phosphate + H2O <=> myo-Inositol + Orthophosphate (R01187, EC 3.1.3.25). Catalysed by myo-inositol-1(or 4)-monophosphatase: BF49_3048, BF49_4295.
* myo-Inositol <=> 2,4,6/3,5-Pentahydroxycyclohexanone. myo-Inositol + NAD+ <=> 2,4,6/3,5-Pentahydroxycyclohexanone + NADH + H+ (R01183, EC 1.1.1.18). Catalysed by myo-inositol 2-dehydrogenase / D-chiro-inositol 1-dehydrogenase: BF49_1336.
* Starch <=> D-Glucose 1-phosphate. Starch + Orthophosphate <=> Amylose + D-Glucose 1-phosphate (R02111, EC 2.4.1.1). Catalysed by glycogen phosphorylase: BF49_3961; 4-alpha-glucanotransferase: BF49_4887.
* Starch <=> Maltose + Dextrin. Starch <=> Dextrin + Maltose (R02112, EC 3.2.1.1). Catalysed by maltose alpha-D-glucosyltransferase / alpha-amylase: BF49_4884, BF49_7284.
* Maltodextrin <=> Maltose. Maltodextrin + H2O <=> Maltose (R11262, EC 3.2.1.1). Catalysed by maltose alpha-D-glucosyltransferase / alpha-amylase: BF49_4884, BF49_7284.
* L-Homoserine <=> O-Succinyl-L-homoserine. Succinyl-CoA + L-Homoserine <=> CoA + O-Succinyl-L-homoserine (R01777, EC 2.3.1.46). Catalysed by homoserine O-acetyltransferase/O-succinyltransferase: BF49_3259, BF49_4126, BF49_4572, BF49_4972; homoserine O-succinyltransferase/O-acetyltransferase: BF49_0539.
* Succinate <=> Succinyl-CoA. ATP + Succinate + CoA <=> ADP + Orthophosphate + Succinyl-CoA (R00405, EC 6.2.1.5). Catalysed by succinyl-CoA synthetase alpha subunit: BF49_0405; succinyl-CoA synthetase beta subunit: BF49_0403.
* Succinate <=> Fumarate. Quinone + Succinate <=> Hydroquinone + Fumarate (R02164, EC 1.3.5.1). Catalysed by succinate dehydrogenase flavoprotein subunit: BF49_0338; succinate dehydrogenase iron-sulfur subunit: BF49_0337, BF49_5283; succinate dehydrogenase cytochrome b subunit: BF49_0340; succinate dehydrogenase membrane anchor subunit: BF49_0339.
* L-Threonine <=> Glycine. L-Threonine <=> Glycine + Acetaldehyde (R00751, EC 4.1.2.48). Catalysed by threonine aldolase: BF49_5939.
* L-Threonine <=> 2-Oxobutanoate. L-Threonine <=> 2-Oxobutanoate + Ammonia (R00996, EC 4.3.1.19). Catalysed by threonine dehydratase: BF49_4185, BF49_5172, BF49_5743, BF49_6805.
* Penicillin <=> Penicilloic acid. Penicillin + H2O <=> Penicilloic acid (R06363, EC 3.5.2.6). Catalysed by beta-lactamase class A: BF49_7245.
* Fe-coproporphyrin III <=> Coproporphyrin III. Fe-coproporphyrin III + 2 H+ <=> Coproporphyrin III + Fe2+ (R11329, EC 4.99.1.9). Catalysed by protoporphyrin/coproporphyrin ferrochelatase: BF49_3180.
* Aminofructose 6-phosphate <=> Iminoerythrose 4-phosphate. Aminofructose 6-phosphate + D-Ribose 5-phosphate <=> Iminoerythrose 4-phosphate + Sedoheptulose 7-phosphate (R06590, EC 2.2.1.1). Catalysed by transketolase: BF49_2162, BF49_4302, BF49_6202, BF49_6203.
* AMP <=> ADP. ATP + AMP <=> 2 ADP (R00127, EC 2.7.4.3). Catalysed by adenylate kinase: BF49_6252.
* IMP <=> 1-(5'-Phosphoribosyl)-5-formamido-4-imidazolecarboxamide. IMP + H2O <=> 1-(5'-Phosphoribosyl)-5-formamido-4-imidazolecarboxamide (R01127, EC 3.5.4.10). Catalysed by phosphoribosylaminoimidazolecarboxamide formyltransferase / IMP cyclohydrolase: BF49_0261.
* IMP <=> Xanthosine 5'-phosphate. IMP + NAD+ + H2O <=> Xanthosine 5'-phosphate + NADH + H+ (R01130, EC 1.1.1.205). Catalysed by IMP dehydrogenase: BF49_1078.
* Xanthosine 5'-phosphate <=> Xanthine. Xanthosine 5'-phosphate + Diphosphate <=> Xanthine + 5-Phospho-alpha-D-ribose 1-diphosphate (R02142, EC 2.4.2.22). Catalysed by xanthine phosphoribosyltransferase: BF49_6041.
* Xanthosine 5'-phosphate <=> Xanthosine. Xanthosine 5'-phosphate + H2O <=> Xanthosine + Orthophosphate (R02719, EC 3.1.3.5). Catalysed by 5'-nucleotidase: BF49_2072; 5'/3'-nucleotidase: BF49_6795.
* L-Asparagine <=> L-Aspartate. L-Asparagine + H2O <=> L-Aspartate + Ammonia (R00485, EC 3.5.1.1). Catalysed by L-asparaginase: BF49_0866.
* Sulfate <=> Adenylyl sulfate. ATP + Sulfate <=> Diphosphate + Adenylyl sulfate (R00529, EC 2.7.7.4). Catalysed by bifunctional enzyme CysN/CysC: BF49_4252; sulfate adenylyltransferase subunit 2: BF49_4253.
* L-Asparagine <=> L-Aspartate. ATP + L-Aspartate + L-Glutamine + H2O <=> AMP + Diphosphate + L-Asparagine + L-Glutamate (R00578, EC 6.3.5.4). Catalysed by asparagine synthase (glutamine-hydrolysing): BF49_5647.
* N-Acetylornithine <=> L-Ornithine. N-Acetylornithine + H2O <=> Acetate + L-Ornithine (R00669, EC 3.5.1.16). Catalysed by acetylornithine deacetylase: BF49_0904, BF49_6187.
* Ethanol <=> Acetaldehyde. Ethanol + NAD+ <=> Acetaldehyde + NADH + H+ (R00754, EC 1.1.1.1). Catalysed by S-(hydroxymethyl)glutathione dehydrogenase / alcohol dehydrogenase: BF49_4089, BF49_5355, BF49_5361; alcohol dehydrogenase, propanol-preferring: BF49_0969, BF49_1904.
* 5-Phosphoribosylamine <=> 5-Phospho-alpha-D-ribose 1-diphosphate. 5-Phosphoribosylamine + Diphosphate + L-Glutamate <=> L-Glutamine + 5-Phospho-alpha-D-ribose 1-diphosphate + H2O (R01072, EC 2.4.2.14). Catalysed by amidophosphoribosyltransferase: BF49_1009.
* L-Leucine <=> 4-Methyl-2-oxopentanoate. L-Leucine + 2-Oxoglutarate <=> 4-Methyl-2-oxopentanoate + L-Glutamate (R01090, EC 2.6.1.42). Catalysed by branched-chain amino acid aminotransferase: BF49_0550, BF49_2993.
* Butanoyl-CoA <=> Crotonoyl-CoA. Butanoyl-CoA + FAD <=> FADH2 + Crotonoyl-CoA (R01175, EC 1.3.8.7). Catalysed by acyl-CoA dehydrogenase: BF49_0641, BF49_1188, BF49_1704, BF49_1746, BF49_1753, BF49_2775, BF49_2807, BF49_3530, BF49_4866, BF49_6176, BF49_6181, BF49_7206, BF49_7231.
* Phenyllactate <=> Phenylpyruvate. Phenyllactate + NAD+ <=> Phenylpyruvate + NADH + H+ (R01370, EC 1.1.1.237). Catalysed by hydroxycarboxylate dehydrogenase B: BF49_1720, BF49_1774.
* Phenyllactate <=> Phenylpyruvate. Phenyllactate + NADP+ <=> Phenylpyruvate + NADPH + H+ (R01371, EC 1.1.1.237). Catalysed by hydroxycarboxylate dehydrogenase B: BF49_1720, BF49_1774.
* alpha-D-Glucose <=> beta-D-Glucose (R01602, EC 5.1.3.3). Catalysed by aldose 1-epimerase: BF49_1479.
* beta-D-Glucose <=> beta-D-Glucose 6-phosphate. ATP + beta-D-Glucose <=> ADP + beta-D-Glucose 6-phosphate (R01600, EC 2.7.1.2). Catalysed by glucokinase: BF49_6945.
* Apo-[acyl-carrier protein] <=> Acyl-carrier protein. CoA + Apo-[acyl-carrier protein] <=> Adenosine 3',5'-bisphosphate + Acyl-carrier protein (R01625, EC 2.7.8.7). Catalysed by holo-[acyl-carrier protein] synthase: BF49_6513.
* alpha-D-Glucose <=> alpha-D-Glucose 6-phosphate. ATP + alpha-D-Glucose <=> ADP + alpha-D-Glucose 6-phosphate (R01786, EC 2.7.1.2). Catalysed by glucokinase: BF49_6945.
* (S)-3-Hydroxybutanoyl-CoA <=> Acetoacetyl-CoA. (S)-3-Hydroxybutanoyl-CoA + NAD+ <=> Acetoacetyl-CoA + NADH + H+ (R01975, EC 1.1.1.35). Catalysed by 3-hydroxyacyl-CoA dehydrogenase / enoyl-CoA hydratase / 3-hydroxybutyryl-CoA epimerase: BF49_2373, BF49_3997.
* N-Acetylornithine <=> N-Acetyl-L-glutamate 5-semialdehyde. N-Acetylornithine + 2-Oxoglutarate <=> N-Acetyl-L-glutamate 5-semialdehyde + L-Glutamate (R02283, EC 2.6.1.11). Catalysed by acetylornithine/N-succinyldiaminopimelate aminotransferase: BF49_6915.
* Prunasin <=> Mandelonitrile. Prunasin + H2O <=> Mandelonitrile + D-Glucose (R02558, EC 3.2.1.21). Catalysed by beta-glucosidase: BF49_5413, BF49_5414.
* Long-chain alcohol <=> Wax ester. Long-chain acyl-CoA + Long-chain alcohol <=> CoA + Wax ester (R13459, EC 2.3.1.75). Catalysed by wax synthase / diacylglycerol O-acyltransferase: BF49_1814.
* Prunasin <=> Amygdalin. Prunasin + D-Glucose <=> Amygdalin + H2O (R02985, EC 3.2.1.21). Catalysed by beta-glucosidase: BF49_5413, BF49_5414.
* (S)-3-Hydroxybutanoyl-CoA <=> Crotonoyl-CoA. (S)-3-Hydroxybutanoyl-CoA <=> Crotonoyl-CoA + H2O (R03026, EC 4.2.1.150, 4.2.1.17). Catalysed by enoyl-CoA hydratase: BF49_1656; short-chain-enoyl-CoA hydratase: BF49_1102, BF49_7009; 3-hydroxyacyl-CoA dehydrogenase / enoyl-CoA hydratase / 3-hydroxybutyryl-CoA epimerase: BF49_2373, BF49_3997.
* (S)-2-Methylbutanoyl-CoA <=> 2-Methylbut-2-enoyl-CoA. (S)-2-Methylbutanoyl-CoA + Acceptor <=> 2-Methylbut-2-enoyl-CoA + Reduced acceptor (R03172, EC 1.3.8.7). Catalysed by acyl-CoA dehydrogenase: BF49_0641, BF49_1188, BF49_1704, BF49_1746, BF49_1753, BF49_2775, BF49_2807, BF49_3530, BF49_4866, BF49_6176, BF49_6181, BF49_7206, BF49_7231.
* (R)-3-(4-Hydroxyphenyl)lactate <=> 3-(4-Hydroxyphenyl)pyruvate. (R)-3-(4-Hydroxyphenyl)lactate + NAD+ <=> 3-(4-Hydroxyphenyl)pyruvate + NADH + H+ (R03337, EC 1.1.1.237). Catalysed by hydroxycarboxylate dehydrogenase B: BF49_1720, BF49_1774.
* (R)-3-(4-Hydroxyphenyl)lactate <=> 3-(4-Hydroxyphenyl)pyruvate. (R)-3-(4-Hydroxyphenyl)lactate + NADP+ <=> 3-(4-Hydroxyphenyl)pyruvate + NADPH + H+ (R03339, EC 1.1.1.237). Catalysed by hydroxycarboxylate dehydrogenase B: BF49_1720, BF49_1774.
* 5-Phosphoribosylamine <=> 5'-Phosphoribosylglycinamide. ATP + 5-Phosphoribosylamine + Glycine <=> ADP + Orthophosphate + 5'-Phosphoribosylglycinamide (R04144, EC 6.3.4.13). Catalysed by phosphoribosylamine---glycine ligase: BF49_3033.
* 5'-Phosphoribosylglycinamide <=> 5'-Phosphoribosyl-N-formylglycinamide. 10-Formyltetrahydrofolate + 5'-Phosphoribosylglycinamide <=> Tetrahydrofolate + 5'-Phosphoribosyl-N-formylglycinamide (R04325, EC 2.1.2.2). Catalysed by phosphoribosylglycinamide formyltransferase 1: BF49_0936.
* 5'-Phosphoribosyl-N-formylglycinamide <=> 2-(Formamido)-N1-(5'-phosphoribosyl)acetamidine. ATP + 5'-Phosphoribosyl-N-formylglycinamide + L-Glutamine + H2O <=> ADP + Orthophosphate + 2-(Formamido)-N1-(5'-phosphoribosyl)acetamidine + L-Glutamate (R04463, EC 6.3.5.3). Catalysed by phosphoribosylformylglycinamidine synthase subunit PurS: BF49_5920; phosphoribosylformylglycinamidine synthase subunit PurQ / glutaminase: BF49_5922; phosphoribosylformylglycinamidine synthase subunit PurL: BF49_5927.
* 2-(Formamido)-N1-(5'-phosphoribosyl)acetamidine <=> Aminoimidazole ribotide. ATP + 2-(Formamido)-N1-(5'-phosphoribosyl)acetamidine <=> ADP + Orthophosphate + Aminoimidazole ribotide (R04208, EC 6.3.3.1). Catalysed by phosphoribosylformylglycinamidine cyclo-ligase: BF49_0937.
* Aminoimidazole ribotide <=> 5-Carboxyamino-1-(5-phospho-D-ribosyl)imidazole. ATP + Aminoimidazole ribotide + HCO3- <=> ADP + Orthophosphate + 5-Carboxyamino-1-(5-phospho-D-ribosyl)imidazole (R07404, EC 6.3.4.18). Catalysed by 5-(carboxyamino)imidazole ribonucleotide synthase: BF49_4415.
* 5-Carboxyamino-1-(5-phospho-D-ribosyl)imidazole <=> 1-(5-Phospho-D-ribosyl)-5-amino-4-imidazolecarboxylate (R07405, EC 5.4.99.18). Catalysed by 5-(carboxyamino)imidazole ribonucleotide mutase: BF49_4416.
* 1-(5-Phospho-D-ribosyl)-5-amino-4-imidazolecarboxylate <=> 1-(5'-Phosphoribosyl)-5-amino-4-(N-succinocarboxamide)-imidazole. ATP + 1-(5-Phospho-D-ribosyl)-5-amino-4-imidazolecarboxylate + L-Aspartate <=> ADP + Orthophosphate + 1-(5'-Phosphoribosyl)-5-amino-4-(N-succinocarboxamide)-imidazole (R04591, EC 6.3.2.6). Catalysed by phosphoribosylaminoimidazole-succinocarboxamide synthase: BF49_0016, BF49_5919, BF49_7341.
* 1-(5'-Phosphoribosyl)-5-amino-4-(N-succinocarboxamide)-imidazole <=> 1-(5'-Phosphoribosyl)-5-amino-4-imidazolecarboxamide. 1-(5'-Phosphoribosyl)-5-amino-4-(N-succinocarboxamide)-imidazole <=> Fumarate + 1-(5'-Phosphoribosyl)-5-amino-4-imidazolecarboxamide (R04559, EC 4.3.2.2). Catalysed by adenylosuccinate lyase: BF49_5952.
* 1-(5'-Phosphoribosyl)-5-amino-4-imidazolecarboxamide <=> 1-(5'-Phosphoribosyl)-5-formamido-4-imidazolecarboxamide. 10-Formyltetrahydrofolate + 1-(5'-Phosphoribosyl)-5-amino-4-imidazolecarboxamide <=> Tetrahydrofolate + 1-(5'-Phosphoribosyl)-5-formamido-4-imidazolecarboxamide (R04560, EC 2.1.2.3). Catalysed by phosphoribosylaminoimidazolecarboxamide formyltransferase / IMP cyclohydrolase: BF49_0261.
* (2S,3S)-3-Hydroxy-2-methylbutanoyl-CoA <=> 2-Methylacetoacetyl-CoA. (2S,3S)-3-Hydroxy-2-methylbutanoyl-CoA + NAD+ <=> 2-Methylacetoacetyl-CoA + NADH + H+ (R04203, EC 1.1.1.35). Catalysed by 3-hydroxyacyl-CoA dehydrogenase / enoyl-CoA hydratase / 3-hydroxybutyryl-CoA epimerase: BF49_2373, BF49_3997.
* (2S,3S)-3-Hydroxy-2-methylbutanoyl-CoA <=> 2-Methylbut-2-enoyl-CoA. (2S,3S)-3-Hydroxy-2-methylbutanoyl-CoA <=> 2-Methylbut-2-enoyl-CoA + H2O (R04204, EC 4.2.1.17). Catalysed by enoyl-CoA hydratase: BF49_1656; 3-hydroxyacyl-CoA dehydrogenase / enoyl-CoA hydratase / 3-hydroxybutyryl-CoA epimerase: BF49_2373, BF49_3997.
* 2-Octaprenyl-6-methoxy-1,4-benzoquinone <=> 2-Octaprenyl-3-methyl-6-methoxy-1,4-benzoquinone. 2-Octaprenyl-6-methoxy-1,4-benzoquinone + S-Adenosyl-L-methionine <=> 2-Octaprenyl-3-methyl-6-methoxy-1,4-benzoquinone + S-Adenosyl-L-homocysteine (R04990). Catalysed by demethylmenaquinone methyltransferase / 2-methoxy-6-polyprenyl-1,4-benzoquinol methylase: BF49_0078.
* Ethanol <=> Acetaldehyde. Ethanol + 2 Ferricytochrome c <=> 2 Ferrocytochrome c + Acetaldehyde + 2 H+ (R05198, EC 1.1.2.8). Catalysed by alcohol dehydrogenase (cytochrome c): BF49_5350, BF49_5373.
* 2-Octaprenyl-3-methyl-5-hydroxy-6-methoxy-1,4-benzoquinone <=> Ubiquinone-8. 2-Octaprenyl-3-methyl-5-hydroxy-6-methoxy-1,4-benzoquinone + S-Adenosyl-L-methionine <=> Ubiquinone-8 + S-Adenosyl-L-homocysteine (R05614, EC 2.1.1.64). Catalysed by 2-polyprenyl-6-hydroxyphenyl methylase / 3-demethylubiquinone-9 3-methyltransferase: BF49_0565, BF49_6552.
* Diplopterol <=> Squalene. Squalene + H2O <=> Diplopterol (R07323, EC 4.2.1.129). Catalysed by squalene-hopene/tetraprenyl-beta-curcumene cyclase: BF49_1688.
* dTDP-6-deoxy-beta-L-talose <=> dTDP-L-rhamnose (R10279, EC 5.1.3.25). Catalysed by dTDP-L-rhamnose 4-epimerase: BF49_5296.
* UDP-glucose <=> D-Glucose 1-phosphate. UTP + D-Glucose 1-phosphate <=> Diphosphate + UDP-glucose (R00289, EC 2.7.7.9). Catalysed by UTP--glucose-1-phosphate uridylyltransferase: BF49_4276.
* D-Fructose <=> D-Fructose 6-phosphate. ATP + D-Fructose <=> ADP + D-Fructose 6-phosphate (R00760, EC 2.7.1.4). Catalysed by fructokinase: BF49_1459.
* Sucrose <=> D-Fructose. Sucrose + H2O <=> D-Fructose + D-Glucose (R00801, EC 3.2.1.20). Catalysed by alpha-glucosidase: BF49_6375, BF49_7285.
* UDP-glucose <=> alpha,alpha'-Trehalose 6-phosphate. UDP-glucose + alpha-D-Glucose 6-phosphate <=> UDP + alpha,alpha'-Trehalose 6-phosphate (R02737, EC 2.4.1.15). Catalysed by trehalose 6-phosphate synthase: BF49_0518, BF49_2031.
* alpha,alpha'-Trehalose 6-phosphate <=> alpha,alpha-Trehalose. alpha,alpha'-Trehalose 6-phosphate + H2O <=> alpha,alpha-Trehalose + Orthophosphate (R02778, EC 3.1.3.12). Catalysed by trehalose 6-phosphate phosphatase: BF49_0517.
* Prephytoene diphosphate <=> all-trans-Phytoene + Diphosphate (R07270, EC 2.5.1.32). Catalysed by 15-cis-phytoene synthase: BF49_6804.
* Enzyme N6-(dihydrolipoyl)lysine + NAD+ <=> Enzyme N6-(lipoyl)lysine + NADH + H+ (R07618, EC 1.8.1.4). Catalysed by dihydrolipoyl dehydrogenase: BF49_0410, BF49_6764.

## Other genes on the map
* BF49_3189: homospermidine synthase [K00808; EC 2.5.1.44]
* BF49_2250: Pyruvatephosphate dikinase EC 2791 [K01006; EC 2.7.9.1]
* BF49_6560: PhosphateacylACP acyltransferase PlsX [K03621; EC 2.3.1.274]

The pathway described above: Biosynthesis of secondary metabolites - Bradyrhizobium sp. BF49
KEGG pathway brad01110

## Modules complete in this genome
* Valine/isoleucine biosynthesis, pyruvate => valine / 2-oxobutanoate => isoleucine (M00019)
* Cysteine biosynthesis, serine => cysteine (M00021)
* Shikimate pathway, phosphoenolpyruvate + erythrose-4P => chorismate (M00022)
* Tryptophan biosynthesis, chorismate => tryptophan (M00023)
* Histidine biosynthesis, PRPP => histidine (M00026)
* Glyoxylate cycle (M00012)
* Threonine biosynthesis, aspartate => homoserine => threonine (M00018)
* Trehalose biosynthesis, D-glucose-1P => trehalose (M00565)
* Leucine biosynthesis, 2-oxoisovalerate => 2-oxoisocaproate (M00432)
* dTDP-L-Rha biosynthesis, Glc-1P => dTDP-L-Rha (M00793)
